Shewanella oneidensis MR-1 (ModelSEED/ProjectNotebooks): Exchange and demand reactions
Organism: Shewanella oneidensis
86 reactions.

Boundary reactions, extracellular space, both ways: Ala-Gln; NH3; Sulfate; L-alanylglycine; CO2; Spermidine; Gly-Phe; Molybdate; Deoxyguanosine; Ala-Leu; gly-asn-L; H2S2O3; gly-glu-L; Hg2+; Butyrate; L-Lactate; L-Lysine; Inosine; Uracil; L-Isoleucine; Deoxyuridine; K+; L-Leucine; Deoxycytidine; Vitamin B12r; met-L-ala-L; Phosphate; Thymidine; Uridine; O2; Adenosine; Urea; L-Proline; Putrescine; Gly-Leu; Acetoacetate; Deoxyadenosine; Cl-; Ornithine; fe3; Cys-Gly; Succinate; (CH3)3NO; Formate; H2O; gly-pro-L; Deoxyinosine; Gly-Tyr; Zn2+; ala-L-glu-L; Cu2+; PPi; L-Valine; L-Tyrosine; L-Glutamate; Mg; Co2+; Cytidine; Cd2+; Ala-His; Palmitate; (CH3)3N; Myristic acid; ala-L-Thr-L; 4-Hydroxy-benzylalcohol; ala-L-asp-L; D-Glucose; Pb; Gly-Gln; ocdca; Na+; Gly-Met; Ca2+; HYXN; Fumarate; Fe2+; 5-Methylthio-D-ribose; Cbl; Gly-Cys; H+; gly-asp-L; Mn2+; L-Serine; L-Tryptophan; Vitamin B12.
Boundary reactions, cytosol, both ways: Biomass.